One subsystem of HS_578T_Zielinski_2017_core (PhysiCelldFBA/dfba_sbml_models), a genome-scale metabolic model of Homo sapiens: 5 reactions and 6 genes.
The model file names no subsystems; reactions are grouped by the subsystem or pathway that their identifiers have in BiGG, VMH, KEGG or MetaCyc, so a group may be only a fragment of its pathway.

1. methylenetetrahydrofolate dehydrogenase (NADP), EC 1.5.1.5
   5,10-Methylenetetrahydrofolate + NADP+ <-> 5,10-Methenyltetrahydrofolate + NADPH  (cytosol)
   Genes: MTHFD1

2. methenyltetrahydrofolate cyclohydrolase, EC 1.5.1.15, 3.5.4.9
   H2O + 5,10-Methenyltetrahydrofolate <-> 10-Formyltetrahydrofolate + H+  (cytosol)
   Genes: MTHFD1 or MTHFD2L or MTHFD2P1

3. formyltetrahydrofolate dehydrogenase, EC 1.5.1.6
   10-Formyltetrahydrofolate + H2O + NADP+ -> CO2 + H+ + NADPH + 5,6,7,8-Tetrahydrofolate  (cytosol)
   Genes: ALDH1L1

4. methylenetetrahydrofolate dehydrogenase (NAD), mitochondrial, EC 1.5.1.15
   5,10-Methylenetetrahydrofolate + NAD+ -> 5,10-Methenyltetrahydrofolate + NADH  (mitochondrion)
   Genes: MTHFD2

5. methenyltetrahydrifikate cyclohydrolase, mitochondrial, EC 1.5.1.15, 3.5.4.9
   H2O + 5,10-Methenyltetrahydrofolate <-> 10-Formyltetrahydrofolate + H+  (mitochondrion)
   Genes: MTHFD1L or MTHFD2

Genes: ALDH1L1, MTHFD1, MTHFD2L, MTHFD2P1, MTHFD1L, MTHFD2

Subsystem: Folate Metabolism